Galactose metabolism in an organism or community that the file does not name
Subsystem of SRR9220414.asm1 (Gibbons-Lab/2021_microbiome_course_data), a genome-scale metabolic model of an organism or community that the file does not name. It holds 3 reactions and 2 genes.
The model file names no subsystems; reactions are grouped by the subsystem or pathway that their identifiers have in BiGG, VMH, KEGG or MetaCyc, so a group may be only a fragment of its pathway.

1. Galactose-6-phosphate isomerase (GAL6PI)
   D-Galactose 6-phosphate <=> D-Tagatose 6-phosphate  (cytosol)
   MetaNetX MNXR99928

2. Galactose 1 phosphate uridylyltransferase (GALT), EC 2.7.7.10, 2.7.7.64
   Alpha-D-Galactose 1-phosphate + H+ + UTP <=> Diphosphate + UDPgalactose  (cytosol)
   Genes: k141_16_41
   Rhea 14209, 14210; KEGG R00502; MetaNetX MNXR100014

3. Raffinose galactohydrolase (RAFGH), EC 3.2.1.22
   H2O + Raffinose => D-Galactose + Sucrose  (cytosol)
   Genes: k141_13_7
   KEGG R01103, R06070; MetaNetX MNXR103419

Genes: k141_16_41, k141_13_7